2047.689 (emmamglass/PATHGENN): Chloroalkane and chloroalkene degradation
Organism: Rothia dentocariosa
7 reactions and 12 genes.
The model file names no subsystems; reactions are grouped by the subsystem or pathway that their identifiers have in BiGG, VMH, KEGG or MetaCyc, so a group may be only a fragment of its pathway.
Identifiers like rdn:HMPREF0733_11439 are KEGG genes, often of other species, which seem to stand in for this genome's matching genes.

- 2-Chloroethanal + H2O + NAD <-> Chloroacetic acid + NADH + 2 H+ in the cytosol. Chloroacetaldehyde:NAD+ oxidoreductase (EC 1.2.1.-, 1.2.1.3), encoded by rdn:HMPREF0733_11439 or sld:T261_0279.
- Ethyne + H2O + ATP + H+ + Reducedferredoxin <-> Ethylene + ADP + Phosphate + Oxidizedferredoxin in the cytosol. Reduced Ferredoxin:Acetylene Oxidoreductase (Atp-Hydrolysing) (EC 1.18.6.1), encoded by geo:Geob_2455 or ehl:EHLA_0587 or puf:UFO1_0032.
- cis-1,3-Dichloropropene + H2O <-> H+ + Cl- + cis-3-Chloro-2-propene-1-ol in the cytosol. cis-1,3-Dichloropropene chlorohydrolase (EC 3.8.1.5), encoded by nbr:O3I_000045.
- Dutch liquid + H2O <-> 2-Chloroethanol + H+ + Cl- in the cytosol. 1,2-Dichloroethane halidohydrolase (EC 3.8.1.5), encoded by nbr:O3I_000045.
- trans-1,3-Dichloropropene + H2O <-> trans-3-Chloro-2-propene-1-ol + H+ + Cl- in the cytosol. trans-1,3-Dichloropropene chlorohydrolase (EC 3.8.1.5), encoded by nbr:O3I_000045.
- cis-3-Chloro-2-propene-1-ol + NAD <-> NADH + H+ + cis-3-Chloroallyl aldehyde in the cytosol. cis-3-Chloro-2-propene-1-ol:NAD+ oxidoreductase (EC 1.1.1.1), encoded by ret:RHE_CH00460 or rdn:HMPREF0733_11029 or efq:DR75_2149 or blo:BL1090 or lfu:HR49_11570 or std:SPPN_10495.
- cis-3-Chloroallyl aldehyde + H2O -> cis-3-Chloroacrylic acid + 3 H+ in the cytosol. rxn06890 (EC 1.2.1.3), encoded by rdn:HMPREF0733_11439 or sld:T261_0279.